ecoli_k12-draft (kshitijtandon/fisabio-gapseq-workshop): lipoate salvage I
Organism: an organism or community that the file does not name
3 reactions and 1 gene.

1. ATP:lipoate adenylyltransferase (rxn07584_c0), EC 6.3.1.20, 2.7.7.63
   ATP + Lipoate => PPi + Lipoyl-AMP  (cytosol)
   Genes: NP_418803.1

2. rxn07585 (rxn07585_c0), EC 6.3.1.20, 2.7.7.63
   Apoprotein + Lipoyl-AMP => 2 H+ + AMP + Protein N6-(lipoyl)lysine  (cytosol)
   Genes: NP_418803.1

3. ATP:lipoate adenylyltransferase (rxn15699_c0), EC 6.3.1.20, 2.7.7.63
   ATP + (R)-Lipoic acid => PPi + Lipoyl-AMP  (cytosol)
   Genes: NP_418803.1